A KEGG organism pathway
Organism: Bradyrhizobium sp. BWA-3-5 (Prokaryotes > Bacteria > Alphaproteobacteria > Bradyrhizobium)
Projected from a reference pathway through KEGG orthologs, so not all of it need apply to this organism.
Only part of this genome's gene assignments is listed here.

[Reaction sequence 1 (genes listed for only part of it)]
Step 1: D-Fructose 6-phosphate => D-Glucosamine 6-phosphate. Reaction R00768.
Step 2: D-Glucosamine 6-phosphate <=> alpha-D-Glucosamine 1-phosphate. Reaction R02060.
Step 3: alpha-D-Glucosamine 1-phosphate => N-Acetyl-alpha-D-glucosamine 1-phosphate. Acetyl-CoA + alpha-D-Glucosamine 1-phosphate <=> CoA + N-Acetyl-alpha-D-glucosamine 1-phosphate (R05332, EC 2.3.1.157). Catalysed by bifunctional UDP-N-acetylglucosamine pyrophosphorylase / glucosamine-1-phosphate N-acetyltransferase: glmU (RX331_18755).
Step 4: N-Acetyl-alpha-D-glucosamine 1-phosphate => UDP-N-acetyl-alpha-D-glucosamine. UTP + N-Acetyl-alpha-D-glucosamine 1-phosphate <=> Diphosphate + UDP-N-acetyl-alpha-D-glucosamine (R00416, EC 2.7.7.23). Catalysed by bifunctional UDP-N-acetylglucosamine pyrophosphorylase / glucosamine-1-phosphate N-acetyltransferase: glmU.
Step 5: UDP-N-acetyl-alpha-D-glucosamine => UDP-N-acetyl-3-(1-carboxyvinyl)-D-glucosamine. Phosphoenolpyruvate + UDP-N-acetyl-alpha-D-glucosamine <=> UDP-N-acetyl-3-(1-carboxyvinyl)-D-glucosamine + Orthophosphate (R00660, EC 2.5.1.7). Catalysed by UDP-N-acetylglucosamine 1-carboxyvinyltransferase: murA (RX331_00025), murA (RX331_03870).
Step 6: UDP-N-acetyl-3-(1-carboxyvinyl)-D-glucosamine => UDP-N-acetylmuramate. Reaction R03191 or R03192.

[Reaction sequence 2 (genes listed for only part of it)]
Step 1: alpha-D-Glucose => alpha-D-Glucose 6-phosphate. Reaction R01786 or R02189.
Step 2: alpha-D-Glucose 6-phosphate <=> D-Glucose 1-phosphate. D-Glucose 1-phosphate <=> alpha-D-Glucose 6-phosphate (R00959, EC 5.4.2.2). Catalysed by phosphoglucomutase: pgm (RX331_33610).
Step 3: D-Glucose 1-phosphate <=> UDP-glucose. UTP + D-Glucose 1-phosphate <=> Diphosphate + UDP-glucose (R00289, EC 2.7.7.9). Catalysed by UTP--glucose-1-phosphate uridylyltransferase: galU (RX331_34835).

[Reaction sequence 3 (genes listed for only part of it)]
Step 1: 1,6-Anhydro-N-acetyl-beta-muramate => N-Acetylmuramic acid 6-phosphate. ATP + 1,6-Anhydro-N-acetyl-beta-muramate + H2O <=> ADP + N-Acetylmuramic acid 6-phosphate (R12755, EC 2.7.1.170). Catalysed by anhydro-N-acetylmuramic acid kinase: RX331_20405.
Step 2: N-Acetylmuramic acid 6-phosphate => N-Acetylmuramate. Reaction R11785.
Step 3: N-Acetylmuramate => N-Acetylmuramic acid alpha-1-phosphate. N-Acetylmuramate + ATP <=> N-Acetylmuramic acid alpha-1-phosphate + ADP (R11024, EC 2.7.1.221). Catalysed by N-acetylmuramate 1-kinase: tsaE (RX331_00385).
Step 4: N-Acetylmuramic acid alpha-1-phosphate => UDP-N-acetylmuramate. Reaction R11025.

[Further reactions]
UDP-glucuronate => UDP-D-xylose. UDP-glucuronate <=> UDP-D-xylose + CO2 (R01384, EC 4.1.1.35). Catalysed by UDP-glucuronate decarboxylase: RX331_09125.
UDP-glucose <=> UDP-alpha-D-galactose (R00291, EC 5.1.3.2). Catalysed by UDP-glucose 4-epimerase: RX331_10900.
N-Acetyl-D-glucosamine 6-phosphate => D-Glucosamine 6-phosphate. N-Acetyl-D-glucosamine 6-phosphate + H2O <=> D-Glucosamine 6-phosphate + Acetate (R02059, EC 3.5.1.25). Catalysed by N-acetylglucosamine-6-phosphate deacetylase: nagA (RX331_32400).
N-Acetyl-D-glucosamine => N-Acetyl-alpha-D-glucosamine 1-phosphate. N-Acetyl-D-glucosamine + ATP <=> N-Acetyl-alpha-D-glucosamine 1-phosphate + ADP (R08968, EC 2.7.1.162, 2.7.1.-). Catalysed by N-acetylmuramate 1-kinase: tsaE.

Name of this pathway: Amino sugar and nucleotide sugar metabolism - Bradyrhizobium sp. BWA-3-5
KEGG pathway brab00520
Class: Metabolism > Glycan biosynthesis and metabolism

[Modules complete in this genome]
UDP-Glc biosynthesis, Glc => UDP-Glc (M00549)
UDP-GlcNAc biosynthesis, prokaryotes, Fru-6P => UDP-GlcNAc (M00909)
UDP-MurNAc biosynthesis, Fru-6P => UDP-MurNAc (M00995)
